adenine and adenosine salvage II in an organism or community that the file does not name
Subsystem of filtered-Reactions.tbl (DriesClose/Validation-PaRMMoSaHN), a genome-scale metabolic model of an organism or community that the file does not name. It holds 4 reactions and 2 genes.

- PRPP + Adenine => PPi + H+ + AMP in the cytosol. AMP:diphosphate phospho-D-ribosyltransferase (EC 2.4.2.8), encoded by BCPNCO_11640 or BCPNCO_16360. KEGG R00190; MetaNetX MNXR95482.
- PRPP + Guanine => PPi + H+ + GMP in the cytosol. GMP:diphosphate 5-phospho-alpha-D-ribosyltransferase (EC 2.4.2.8), encoded by BCPNCO_11640 or BCPNCO_16360. KEGG R01229; MetaNetX MNXR100409.
- PRPP + 5-Amino-4-imidazolecarboxyamide => PPi + H+ + AICAR in the cytosol. 1-(5'-Phosphoribosyl)-5-amino-4-imidazolecarboxamide:pyrophosphate phosphoribosyltransferase (EC 2.4.2.7), encoded by BCPNCO_11640. KEGG R04378; MetaNetX MNXR95483.
- PPi + H+ + AICAR <=> PRPP + C04051 in the cytosol. adenine phosphoribosyltransferase (EC 2.4.2.7), encoded by BCPNCO_11640. KEGG R04378; MetaNetX MNXR95483.

Genes: BCPNCO_11640, BCPNCO_16360